A KEGG organism pathway
Organism: Actinoplanes friuliensis (Prokaryotes > Bacteria > Actinomycetota > Actinoplanes)
The steps and any description are KEGG's general ones. This genome's genes are matched to them by orthology.

## Reaction sequence 1
1) ADP => dADP. dADP + Thioredoxin disulfide + H2O <=> Thioredoxin + ADP (R02017, EC 1.17.4.1). Catalysed by ribonucleoside-diphosphate reductase alpha chain: AFR_35505, AFR_35675; ribonucleoside-diphosphate reductase beta chain: AFR_35680.
2) dADP <=> dATP. ATP + dADP <=> ADP + dATP (R01137, EC 2.7.4.6). Catalysed by nucleoside-diphosphate kinase: ndk (AFR_07610).
3) New starting compound: GDP => dGDP. dGDP + Thioredoxin disulfide + H2O <=> GDP + Thioredoxin (R02019, EC 1.17.4.1). Catalysed by ribonucleoside-diphosphate reductase alpha chain: AFR_35505, AFR_35675; ribonucleoside-diphosphate reductase beta chain: AFR_35680.
4) dGDP <=> dGTP. ATP + dGDP <=> ADP + dGTP (R01857, EC 2.7.4.6). Catalysed by nucleoside-diphosphate kinase: ndk.
5) New starting compound: CDP => dCDP. dCDP + Thioredoxin disulfide + H2O <=> Thioredoxin + CDP (R02024, EC 1.17.4.1). Catalysed by ribonucleoside-diphosphate reductase alpha chain: AFR_35505, AFR_35675; ribonucleoside-diphosphate reductase beta chain: AFR_35680.
6) dCDP <=> dCTP. ATP + dCDP <=> ADP + dCTP (R02326, EC 2.7.4.6). Catalysed by nucleoside-diphosphate kinase: ndk.
7) New starting compound: UDP <=> dUDP. dUDP + Thioredoxin disulfide + H2O <=> Thioredoxin + UDP (R02018, EC 1.17.4.1). Catalysed by ribonucleoside-diphosphate reductase alpha chain: AFR_35505, AFR_35675; ribonucleoside-diphosphate reductase beta chain: AFR_35680.
8) dUDP <=> dUTP. ATP + dUDP <=> ADP + dUTP (R02331, EC 2.7.4.6). Catalysed by nucleoside-diphosphate kinase: ndk.

## Reaction sequence 2
1) UDP <=> dUDP. Reaction R02018 (AFR_35505, AFR_35675, AFR_35680), as in step 7 of reaction sequence 1.
2) dUDP <=> dUTP. Reaction R02331 (ndk), as in step 8 of reaction sequence 1.
3) dUTP => dUMP. dUTP + H2O <=> dUMP + Diphosphate (R02100, EC 3.6.1.23). Catalysed by dUTP diphosphatase: dut (AFR_35295).
4) dUMP => dTMP. dUMP + 5,10-Methylenetetrahydrofolate <=> Dihydrofolate + dTMP (R02101, EC 2.1.1.45). Catalysed by thymidylate synthase: AFR_35135.
5) dTMP => dTDP. ATP + dTMP <=> ADP + dTDP (R02094, EC 2.7.4.9). Catalysed by dTMP kinase: AFR_01925, AFR_07070.
6) dTDP <=> dTTP. ATP + dTDP <=> ADP + dTTP (R02093, EC 2.7.4.6). Catalysed by nucleoside-diphosphate kinase: ndk.

## Reaction sequence 3
1) IMP => Xanthosine 5'-phosphate. IMP + NAD+ + H2O <=> Xanthosine 5'-phosphate + NADH + H+ (R01130, EC 1.1.1.205). Catalysed by IMP dehydrogenase: AFR_04950, AFR_04955.
2) Xanthosine 5'-phosphate => GMP. ATP + Xanthosine 5'-phosphate + Ammonia <=> AMP + Diphosphate + GMP (R01230, EC 6.3.5.2). Catalysed by GMP synthase (glutamine-hydrolysing): guaA (AFR_04980). Alternatively: ATP + Xanthosine 5'-phosphate + L-Glutamine + H2O <=> AMP + Diphosphate + GMP + L-Glutamate (R01231, EC 6.3.5.2). Catalysed by GMP synthase (glutamine-hydrolysing): guaA.
3) GMP <=> GDP. ATP + GMP <=> ADP + GDP (R00332, EC 2.7.4.8). Catalysed by guanylate kinase: AFR_30590.
4) GDP <=> GTP. ATP + GDP <=> ADP + GTP (R00330, EC 2.7.4.6). Catalysed by nucleoside-diphosphate kinase: ndk.

## Reaction sequence 4
1) UMP <=> UDP. ATP + UMP <=> ADP + UDP (R00158, EC 2.7.4.22). Catalysed by uridylate kinase: AFR_36210.
2) UDP <=> UTP. ATP + UDP <=> ADP + UTP (R00156, EC 2.7.4.6). Catalysed by nucleoside-diphosphate kinase: ndk.
3) UTP => CTP. ATP + UTP + Ammonia <=> ADP + Orthophosphate + CTP (R00571, EC 6.3.4.2). Catalysed by CTP synthase: pyrG (AFR_29895). Alternatively: ATP + UTP + L-Glutamine + H2O <=> ADP + Orthophosphate + CTP + L-Glutamate (R00573, EC 6.3.4.2). Catalysed by CTP synthase: pyrG.
4) CTP <=> CDP. ATP + CDP <=> ADP + CTP (R00570, EC 2.7.4.6). Catalysed by nucleoside-diphosphate kinase: ndk.

## Reaction sequence 5 (genes listed for only part of it)
1) AMP => IMP. Reaction R00181. No gene is listed for this step.
2) IMP => Inosine. IMP + H2O <=> Inosine + Orthophosphate (R01126, EC 3.1.3.5). Catalysed by 5'-nucleotidase: AFR_05065, AFR_42125; 5'-nucleotidase: AFR_11060; 5'/3'-nucleotidase: AFR_08595.
3) From the substrate of step 1: AMP => Adenosine. AMP + H2O <=> Adenosine + Orthophosphate (R00183, EC 3.1.3.5). Catalysed by 5'-nucleotidase: AFR_05065, AFR_42125; 5'-nucleotidase: AFR_11060; 5'/3'-nucleotidase: AFR_08595.
4) Adenosine => Inosine. Adenosine + H2O <=> Inosine + Ammonia (R01560, EC 3.5.4.4). Catalysed by adenosine deaminase: AFR_19180, AFR_39550.
5) Inosine <=> Hypoxanthine. Inosine + Orthophosphate <=> Hypoxanthine + alpha-D-Ribose 1-phosphate (R01863, EC 2.4.2.1). Catalysed by purine-nucleoside phosphorylase: deoD (AFR_41880).
6) Hypoxanthine => Xanthine. Hypoxanthine + NAD+ + H2O <=> Xanthine + NADH + H+ (R01768, EC 1.17.1.4). Catalysed by xanthine dehydrogenase YagR molybdenum-binding subunit: AFR_19035, AFR_34790; xanthine dehydrogenase YagS FAD-binding subunit: AFR_19040, AFR_34795; xanthine dehydrogenase YagT iron-sulfur-binding subunit: AFR_19045, AFR_34800.
7) Xanthine => Urate. Xanthine + NAD+ + H2O <=> Urate + NADH + H+ (R02103, EC 1.17.1.4). Catalysed by xanthine dehydrogenase YagR molybdenum-binding subunit: AFR_19035, AFR_34790; xanthine dehydrogenase YagS FAD-binding subunit: AFR_19040, AFR_34795; xanthine dehydrogenase YagT iron-sulfur-binding subunit: AFR_19045, AFR_34800.

## Reaction sequence 6
1) IMP => N6-(1,2-Dicarboxyethyl)-AMP. GTP + IMP + L-Aspartate <=> GDP + Orthophosphate + N6-(1,2-Dicarboxyethyl)-AMP (R01135, EC 6.3.4.4). Catalysed by adenylosuccinate synthase: AFR_00680, AFR_32330.
2) N6-(1,2-Dicarboxyethyl)-AMP => AMP. N6-(1,2-Dicarboxyethyl)-AMP <=> Fumarate + AMP (R01083, EC 4.3.2.2). Catalysed by adenylosuccinate lyase: AFR_00705.
3) AMP <=> ADP. ATP + AMP <=> 2 ADP (R00127, EC 2.7.4.3). Catalysed by adenylate kinase: adk (AFR_04610), AFR_16640, AFR_30020.
4) ADP <=> ATP. ATP + NDP <=> ADP + Nucleoside triphosphate (R00331, EC 2.7.4.6). Catalysed by nucleoside-diphosphate kinase: ndk.

## Reaction sequence 7 (genes listed for only part of it)
1) GMP => Guanosine. GMP + H2O <=> Guanosine + Orthophosphate (R01227, EC 3.1.3.5). Catalysed by 5'-nucleotidase: AFR_05065, AFR_42125; 5'-nucleotidase: AFR_11060; 5'/3'-nucleotidase: AFR_08595.
2) Guanosine <=> Guanine. Guanosine + Orthophosphate <=> Guanine + alpha-D-Ribose 1-phosphate (R02147, EC 2.4.2.1). Catalysed by purine-nucleoside phosphorylase: deoD.
3) Guanine => Xanthine. Reaction R01676. No gene is listed for this step.
4) Xanthine => Urate. Reaction R02103 (AFR_19035, AFR_34790, AFR_19040, AFR_34795, AFR_19045, AFR_34800), as in step 7 of reaction sequence 5.

## Further reactions
Adenine <=> AMP. AMP + Diphosphate <=> Adenine + 5-Phospho-alpha-D-ribose 1-diphosphate (R00190, EC 2.4.2.7). Catalysed by adenine phosphoribosyltransferase: AFR_00415, AFR_31040.
Hypoxanthine => IMP. IMP + Diphosphate <=> Hypoxanthine + 5-Phospho-alpha-D-ribose 1-diphosphate (R01132, EC 2.4.2.8). Catalysed by hypoxanthine phosphoribosyltransferase: AFR_26530, AFR_41545.
dGTP => Deoxyguanosine. dGTP + H2O <=> Deoxyguanosine + Triphosphate (R01856, EC 3.1.5.1). Catalysed by dGTPase: AFR_08165, AFR_35025.
dGMP => Deoxyguanosine. dGMP + H2O <=> Deoxyguanosine + Orthophosphate (R01968, EC 3.1.3.5). Catalysed by 5'-nucleotidase: AFR_05065, AFR_42125; 5'-nucleotidase: AFR_11060; 5'/3'-nucleotidase: AFR_08595.
Deoxyguanosine <=> Guanine. Deoxyguanosine + Orthophosphate <=> Guanine + 2-Deoxy-D-ribose 1-phosphate (R01969, EC 2.4.2.1). Catalysed by purine-nucleoside phosphorylase: deoD.
Guanine => GMP. GMP + Diphosphate <=> Guanine + 5-Phospho-alpha-D-ribose 1-diphosphate (R01229, EC 2.4.2.8). Catalysed by hypoxanthine phosphoribosyltransferase: AFR_26530, AFR_41545.
dGMP <=> dGDP. ATP + dGMP <=> ADP + dGDP (R02090, EC 2.7.4.8). Catalysed by guanylate kinase: AFR_30590.
Uracil => UMP. UMP + Diphosphate <=> Uracil + 5-Phospho-alpha-D-ribose 1-diphosphate (R00966, EC 2.4.2.9). Catalysed by uracil phosphoribosyltransferase: AFR_39495; pyrimidine operon attenuation protein / uracil phosphoribosyltransferase: AFR_30635.
UMP => Uridine. UMP + H2O <=> Uridine + Orthophosphate (R00963, EC 3.1.3.5). Catalysed by 5'-nucleotidase: AFR_05065, AFR_42125; 5'-nucleotidase: AFR_11060; 5'/3'-nucleotidase: AFR_08595.
Uridine => UMP. ATP + Uridine <=> ADP + UMP (R00964, EC 2.7.1.48). Catalysed by uridine kinase: AFR_09170.
Uridine => UMP. GTP + Uridine <=> GDP + UMP (R00968, EC 2.7.1.48). Catalysed by uridine kinase: AFR_09170.
Uridine => Uracil. Uridine + H2O <=> Uracil + D-Ribose (R01080, EC 3.2.2.3). Catalysed by inosine/uridine nucleosidase: AFR_15095.
CMP => Cytidine. CMP + H2O <=> Cytidine + Orthophosphate (R00511, EC 3.1.3.5). Catalysed by 5'-nucleotidase: AFR_05065, AFR_42125; 5'-nucleotidase: AFR_11060; 5'/3'-nucleotidase: AFR_08595.
Cytidine => CMP. ATP + Cytidine <=> ADP + CMP (R00513, EC 2.7.1.48). Catalysed by uridine kinase: AFR_09170.
CMP <=> CDP. ATP + CMP <=> ADP + CDP (R00512, EC 2.7.4.25). Catalysed by CMP/dCMP kinase: cmk (AFR_29625).
Cytidine => CMP. GTP + Cytidine <=> GDP + CMP (R00517, EC 2.7.1.48). Catalysed by uridine kinase: AFR_09170.
Cytidine => Uridine. Cytidine + H2O <=> Uridine + Ammonia (R01878, EC 3.5.4.5). Catalysed by cytidine deaminase: AFR_39570.
dUMP => dUDP. ATP + dUMP <=> ADP + dUDP (R02098, EC 2.7.4.9). Catalysed by dTMP kinase: AFR_01925, AFR_07070.
dUMP => Deoxyuridine. dUMP + H2O <=> Deoxyuridine + Orthophosphate (R02102, EC 3.1.3.5). Catalysed by 5'-nucleotidase: AFR_05065, AFR_42125; 5'-nucleotidase: AFR_11060; 5'/3'-nucleotidase: AFR_08595.
dCMP => Deoxycytidine. dCMP + H2O <=> Deoxycytidine + Orthophosphate (R01664, EC 3.1.3.5). Catalysed by 5'-nucleotidase: AFR_05065, AFR_42125; 5'-nucleotidase: AFR_11060; 5'/3'-nucleotidase: AFR_08595.
dCMP <=> dCDP. ATP + dCMP <=> ADP + dCDP (R01665, EC 2.7.4.25). Catalysed by CMP/dCMP kinase: cmk.
Deoxycytidine => Deoxyuridine. Deoxycytidine + H2O <=> Deoxyuridine + Ammonia (R02485, EC 3.5.4.5). Catalysed by cytidine deaminase: AFR_39570.
dCTP => dUTP. dCTP + H2O <=> dUTP + Ammonia (R02325, EC 3.5.4.13). Catalysed by dCTP deaminase: dcd (AFR_00385).
dTMP => Thymidine. dTMP + H2O <=> Thymidine + Orthophosphate (R01569, EC 3.1.3.5). Catalysed by 5'-nucleotidase: AFR_05065, AFR_42125; 5'-nucleotidase: AFR_11060; 5'/3'-nucleotidase: AFR_08595.
Thymidine <=> Thymine. Thymidine + Orthophosphate <=> Thymine + 2-Deoxy-D-ribose 1-phosphate (R01570, EC 2.4.2.4). Catalysed by thymidine phosphorylase: deoA (AFR_39565).
dTTP => dTMP. dTTP + H2O <=> dTMP + Diphosphate (R11323, EC 3.6.1.-). Catalysed by nucleoside triphosphate pyrophosphatase: AFR_39365.
Inosine => Hypoxanthine. Inosine + H2O <=> Hypoxanthine + D-Ribose (R01770, EC 3.2.2.2). Catalysed by inosine/uridine nucleosidase: AFR_15095.
Adenosine <=> AMP. ATP + Adenosine <=> ADP + AMP (R00185, EC 2.7.1.20). Catalysed by adenosine kinase: AFR_09370.
Adenosine <=> Adenine. Adenosine + Orthophosphate <=> Adenine + alpha-D-Ribose 1-phosphate (R01561, EC 2.4.2.1). Catalysed by purine-nucleoside phosphorylase: deoD.
Xanthine => Xanthosine 5'-phosphate. Xanthosine 5'-phosphate + Diphosphate <=> Xanthine + 5-Phospho-alpha-D-ribose 1-diphosphate (R02142, EC 2.4.2.8). Catalysed by hypoxanthine phosphoribosyltransferase: AFR_26530, AFR_41545.
Xanthosine 5'-phosphate => Xanthosine. Xanthosine 5'-phosphate + H2O <=> Xanthosine + Orthophosphate (R02719, EC 3.1.3.5). Catalysed by 5'-nucleotidase: AFR_05065, AFR_42125; 5'-nucleotidase: AFR_11060; 5'/3'-nucleotidase: AFR_08595.
Xanthosine <=> Xanthine. Xanthosine + Orthophosphate <=> Xanthine + alpha-D-Ribose 1-phosphate (R02297, EC 2.4.2.1). Catalysed by purine-nucleoside phosphorylase: deoD.
UTP => UMP. UTP + H2O <=> UMP + Diphosphate (R00662, EC 3.6.1.-). Catalysed by nucleoside triphosphate pyrophosphatase: AFR_39365.
CTP => CMP. CTP + H2O <=> CMP + Diphosphate (R00515, EC 3.6.1.-). Catalysed by nucleoside triphosphate pyrophosphatase: AFR_39365.
XTP => Xanthosine 5'-phosphate. XTP + H2O <=> Xanthosine 5'-phosphate + Diphosphate (R02720, EC 3.6.1.66). Catalysed by XTP/dITP diphosphohydrolase: AFR_06375.
dIDP <=> dITP. ATP + dIDP <=> ADP + dITP (R03530, EC 2.7.4.6). Catalysed by nucleoside-diphosphate kinase: ndk.
dITP => 2'-Deoxyinosine 5'-phosphate. dITP + H2O <=> 2'-Deoxyinosine 5'-phosphate + Diphosphate (R03531, EC 3.6.1.66). Catalysed by XTP/dITP diphosphohydrolase: AFR_06375.
2'-Deoxyinosine 5'-phosphate => Deoxyinosine. 2'-Deoxyinosine 5'-phosphate + H2O <=> Deoxyinosine + Orthophosphate (R12958, EC 3.1.3.5). Catalysed by 5'-nucleotidase: AFR_05065, AFR_42125; 5'-nucleotidase: AFR_11060; 5'/3'-nucleotidase: AFR_08595.
Deoxyinosine <=> Hypoxanthine. Deoxyinosine + Orthophosphate <=> Hypoxanthine + 2-Deoxy-D-ribose 1-phosphate (R02748, EC 2.4.2.1). Catalysed by purine-nucleoside phosphorylase: deoD.
IDP <=> ITP. ATP + IDP <=> ADP + ITP (R00722, EC 2.7.4.6). Catalysed by nucleoside-diphosphate kinase: ndk.
dAMP <=> dADP. ATP + dAMP <=> ADP + dADP (R01547, EC 2.7.4.3). Catalysed by adenylate kinase: adk, AFR_16640, AFR_30020.
dAMP => Deoxyadenosine. dAMP + H2O <=> Deoxyadenosine + Orthophosphate (R02088, EC 3.1.3.5). Catalysed by 5'-nucleotidase: AFR_05065, AFR_42125; 5'-nucleotidase: AFR_11060; 5'/3'-nucleotidase: AFR_08595.
Deoxyadenosine => Deoxyinosine. Deoxyadenosine + H2O <=> Deoxyinosine + Ammonia (R02556, EC 3.5.4.4). Catalysed by adenosine deaminase: AFR_19180, AFR_39550.
Deoxyadenosine <=> Adenine. Deoxyadenosine + Orthophosphate <=> Adenine + 2-Deoxy-D-ribose 1-phosphate (R02557, EC 2.4.2.1). Catalysed by purine-nucleoside phosphorylase: deoD.

This pathway is Nucleotide metabolism - Actinoplanes friuliensis.
KEGG pathway afs01232
Class: Pathway map

## Modules complete in this genome
Adenine ribonucleotide biosynthesis, IMP => ADP,ATP (M00049)
Guanine ribonucleotide biosynthesis, IMP => GDP,GTP (M00050)
Pyrimidine ribonucleotide biosynthesis, UMP => UDP/UTP,CDP/CTP (M00052)
Deoxyribonucleotide biosynthesis, ADP/GDP/CDP/UDP => dATP/dGTP/dCTP/dUTP (M00053)
Pyrimidine deoxyribonucleotide biosynthesis, UDP => dTTP (M00938)
Adenine ribonucleotide degradation, AMP => Urate (M00958)
